EMBL GEMs Eubacterium rectale ATCC 33656: Purine and Pyrimidine Biosynthesis
Organism: Eubacterium rectale ATCC 33656
20 reactions and 22 genes.
The model file names no subsystems; reactions are grouped by the subsystem or pathway that their identifiers have in BiGG, VMH, KEGG or MetaCyc, so a group may be only a fragment of its pathway.

- L-Aspartate + GTP + IMP -> N6-(1,2-Dicarboxyethyl)-AMP + GDP + 2 H+ + Phosphate in the cytosol. Adenylosuccinate synthase (EC 6.3.4.4), encoded by MIO91_RS04970 [WP_012741950_1] or MIO91_RS10470 [WP_041254127_1].
- N6-(1,2-Dicarboxyethyl)-AMP <-> AMP + Fumarate in the cytosol. Adenylsuccinate lyase (EC 4.3.2.2), encoded by purB [WP_012742381_1].
- (S)-2-[5-Amino-1-(5-phospho-D-ribosyl)imidazole-4-carboxamido]succinate <-> 5-Amino-1-(5-Phospho-D-ribosyl)imidazole-4-carboxamide + Fumarate in the cytosol. Adenylosuccinate lyase (EC 4.3.2.2), encoded by purB [WP_012742381_1].
- 10-Formyltetrahydrofolate + 5-Amino-1-(5-Phospho-D-ribosyl)imidazole-4-carboxamide <-> 5-Formamido-1-(5-phospho-D-ribosyl)imidazole-4-carboxamide + 5,6,7,8-Tetrahydrofolate in the cytosol. Phosphoribosylaminoimidazolecarboxamide formyltransferase (EC 2.1.2.3), encoded by MIO91_RS07190 [WP_012742410_1].
- H2O + IMP <-> 5-Formamido-1-(5-phospho-D-ribosyl)imidazole-4-carboxamide in the cytosol. IMP cyclohydrolase (EC 3.5.4.10), encoded by MIO91_RS07190 [WP_012742410_1].
- 10-Formyltetrahydrofolate + N1-(5-Phospho-D-ribosyl)glycinamide <-> N2-Formyl-N1-(5-phospho-D-ribosyl)glycinamide + H+ + 5,6,7,8-Tetrahydrofolate in the cytosol. Phosphoribosylglycinamide formyltransferase (EC 2.1.2.2), encoded by purN [WP_012741989_1].
- ATP + N2-Formyl-N1-(5-phospho-D-ribosyl)glycinamide + L-Glutamine + H2O -> ADP + 2-(Formamido)-N1-(5-phospho-D-ribosyl)acetamidine + L-Glutamate + H+ + Phosphate in the cytosol. Phosphoribosylformylglycinamidine synthase (EC 6.3.5.3), encoded by MIO91_RS06960 [WP_012742371_1].
- ATP + 2-(Formamido)-N1-(5-phospho-D-ribosyl)acetamidine -> ADP + 5-amino-1-(5-phospho-D-ribosyl)imidazole + 2 H+ + Phosphate in the cytosol. Phosphoribosylaminoimidazole synthase (EC 6.3.3.1), encoded by purM [WP_012741988_1].
- L-Aspartate + Carbamoyl phosphate -> N-Carbamoyl-L-aspartate + H+ + Phosphate in the cytosol. Aspartate carbamoyltransferase (EC 2.1.3.2), encoded by MIO91_RS10825 [WP_012743176_1] and pyrB [WP_015517428_1].
- (S)-Dihydroorotate + H2O <-> N-Carbamoyl-L-aspartate + H+ in the cytosol. Dihydroorotase (EC 3.5.2.3), encoded by MIO91_RS13330 [WP_012743666_1].
- ATP + L-Glutamine + H2O + UTP -> ADP + CTP + L-Glutamate + 2 H+ + Phosphate in the cytosol. CTP synthase (glutamine) (EC 6.3.4.2), encoded by MIO91_RS03140 [WP_012741593_1].
- (S)-Dihydroorotate + O2 -> Hydrogen peroxide + Orotate in the cytosol. Dihydoorotic acid dehydrogenase  irreversible (EC 1.3.99.11), encoded by MIO91_RS11420 [WP_012743303_1] and MIO91_RS11425 [WP_041254163_1].
- Orotidine 5'-phosphate + Diphosphate <-> Orotate + 5-Phospho-alpha-D-ribose 1-diphosphate in the cytosol. Orotate phosphoribosyltransferase (EC 2.4.2.10), encoded by MIO91_RS10545 [WP_012743117_1] or pyrE [WP_012743292_1].
- L-Glutamine + H2O + 5-Phospho-alpha-D-ribose 1-diphosphate -> L-Glutamate + Diphosphate + 5-Phospho-beta-D-ribosylamine in the cytosol. Glutamine phosphoribosyldiphosphate amidotransferase (EC 2.4.2.14), encoded by WP_012742380.1.
- ATP + Glycine + 5-Phospho-beta-D-ribosylamine <-> ADP + N1-(5-Phospho-D-ribosyl)glycinamide + H+ + Phosphate in the cytosol. Phosphoribosylglycinamide synthase (EC 6.3.4.13), encoded by purD [WP_012741990_1].
- H2O + IMP + NAD+ -> H+ + NADH + Xanthosine 5'-phosphate in the cytosol. IMP dehydrogenase (EC 1.1.1.205), encoded by guaB [WP_012743365_1].
- ATP + L-Glutamine + H2O + Xanthosine 5'-phosphate -> AMP + L-Glutamate + GMP + 2 H+ + Diphosphate in the cytosol. GMP synthase (EC 6.3.5.2), encoded by guaA [WP_012741526_1].
- DATP + GMP <-> DADP + GDP in the cytosol. Guanylate kinase  GMPdATP (EC 2.7.4.8), encoded by gmk [WP_012742515_1].
- H+ + Orotidine 5'-phosphate -> CO2 + UMP in the cytosol. Orotidine-5'-phosphate decarboxylase (EC 4.1.1.23), encoded by pyrF [WP_012743305_1].
- 5-amino-1-(5-phospho-D-ribosyl)imidazole-4-carboxylate + L-Aspartate + ATP -> (S)-2-[5-Amino-1-(5-phospho-D-ribosyl)imidazole-4-carboxamido]succinate + ADP + H+ + Phosphate in the cytosol. Phosphoribosylaminoimidazolesuccinocarboxamide synthase (EC 6.3.2.6), encoded by MIO91_RS06995 [WP_012742379_1].

Genes: purB, MIO91_RS04970, MIO91_RS10470, MIO91_RS07190, MIO91_RS10825, pyrB, MIO91_RS03140, MIO91_RS11420, MIO91_RS11425, MIO91_RS13330, purN, gmk, WP_012742380.1, guaA, guaB, pyrF, MIO91_RS10545, pyrE, purD, purM, MIO91_RS06995, MIO91_RS06960